One subsystem of 2702.441 (emmamglass/bacterialvaginosis_interactions), a genome-scale metabolic model of Gardnerella vaginalis: 14 reactions and 12 genes.
The model file names no subsystems; reactions are grouped by the subsystem or pathway that their identifiers have in BiGG, VMH, KEGG or MetaCyc, so a group may be only a fragment of its pathway.
Gene identifiers with a prefix, such as gvg:HMPREF0421_20704, appear to be sequence matches in KEGG and can belong to other species.

- NAD + trans-4-Hydroxy-L-proline <=> NADH + 3-Hydroxy-L-1-pyrroline-5-carboxylate + 2 H+ in the cytosol. HPROa (EC 1.5.1.2), encoded by gvg:HMPREF0421_20704.
- NADP + trans-4-Hydroxy-L-proline <=> NADPH + 2 H+ + 3-Hydroxy-L-1-pyrroline-5-carboxylate in the cytosol. L-hydroxyproline dehydrogenase (NADP) (EC 1.5.1.2), encoded by gvg:HMPREF0421_20704.
- Ornithine + H+ => Putrescine + CO2 in the cytosol. Ornithine Decarboxylase (EC 4.1.1.17), encoded by nsh:GXM_10276.
- Acetyl-CoA + Putrescine => N-Acetylputrescine + CoA + H+ in the cytosol. Acetyl-Coa:Putrescine N-Acetyltransferase (EC 2.3.1.57), encoded by frf:LO80_03075.
- 4-Guanidinobutanamide + H2O => 4-Guanidinobutanoate + NH3 in the cytosol. 4-Guanidinobutanamide amidohydrolase (EC 3.5.1.4), encoded by lagg:B0E33_10030 or vei:Veis_0353.
- gamma-L-Glutamylputrescine + H2O + O2 => gamma-glutamyl-gamma-butyraldehyde + H2O2 + NH3 in the cytosol. rxn05124 (EC 1.4.3.-, 1.4.3.M3), encoded by bac:BamMC406_5161.
- Ornithine => L-Proline + NH3 in the cytosol. L-Ornithine Ammonia-Lyase (Cyclizing; L-Proline-Forming) (EC 4.3.1.12), encoded by car:cauri_1343.
- L-Proline + NADP <=> 1-Pyrroline-5-carboxylate + NADPH + 2 H+ in the cytosol. 1-pyrroline-5-carboxylate reductase (EC 1.5.1.2), encoded by gvg:HMPREF0421_20704.
- NAD + L-Proline <=> NADH + 2 H+ + 1-Pyrroline-5-carboxylate in the cytosol. 1-pyrroline-5-carboxylate reductase (EC 1.5.1.2), encoded by gvg:HMPREF0421_20704.
- L-Proline => D-Proline in the cytosol. Proline Racemase (EC 5.1.1.4), encoded by hdi:HDIA_0807.
- (2S,4R)-2-amino-4-hydroxypentanedioate + 2-Oxoglutarate <=> (2R)-2-hydroxy-4-oxopentanedioate + L-Glutamate in the cytosol. L-erythro-4-Hydroxyglutamate:2-oxoglutarate aminotransferase (EC 2.6.1.1, 2.6.1.23), encoded by gvh:HMPREF9231_1230.
- ATP + L-Glutamate <=> L-Glutamyl 5-phosphate + ADP in the cytosol. ATP-L-glutamate 5-phosphotransferase (EC 2.7.2.11), encoded by gvh:HMPREF9231_1231.
- NADPH + H+ + L-Glutamyl 5-phosphate => L-Glutamate5-semialdehyde + NADP + Phosphate in the cytosol. Glutamate-5-Semialdehyde Dehydrogenase, Glyoxysome (EC 1.2.1.41), encoded by gvh:HMPREF9231_0705.
- Acetyl-CoA + L-Glutamate => N-Acetyl-L-glutamate + CoA + H+ in the cytosol. Amino-Acid N-Acetyltransferase (EC 2.3.1.1), encoded by cig:E7741_00380.

Subsystem: Arginine and proline metabolism